Path2Models BMID000000140381: genome-scale metabolic model of Leptothrix cholodnii (strain ATCC 51168 / LMG 8142 / SP-6)
Generated automatically from KEGG and MetaCyc with the SuBliMinaL Toolbox for the Path2Models project (PMID 24180668). The file also holds 2143 placeholder transport steps without genes, one for each metabolite, which are not listed.

The model has 2236 reactions, 4221 metabolites and 1929 genes. Metabolites by compartment: intracellular 2094, extracellular 2094, biomass 33.
The model assigns no subsystems; reactions are grouped by the KEGG pathway of their KEGG reaction, so a group may be only a fragment of its pathway. Arrows are two-way because the pipeline did not curate directions.

Subsystems (reactions, genes):
- Reactions with no subsystem: 858, 693
- Purine metabolism: 91, 119
- Arginine and proline metabolism: 54, 89
- Pyrimidine metabolism: 52, 71
- Benzoate degradation: 47, 104
- Pyruvate metabolism: 46, 87
- Fatty acid biosynthesis: 45, 19
- Porphyrin and chlorophyll metabolism: 44, 49
- Glycolysis / Gluconeogenesis: 42, 86
- Amino sugar and nucleotide sugar metabolism: 42, 62
- Methane metabolism: 40, 99
- Glyoxylate and dicarboxylate metabolism: 39, 94
- Glycine, serine and threonine metabolism: 35, 63
- Carbon fixation pathways in prokaryotes: 35, 97
- Cysteine and methionine metabolism: 33, 42
- Pentose phosphate pathway: 32, 59
- Phenylalanine, tyrosine and tryptophan biosynthesis: 32, 54
- Alanine, aspartate and glutamate metabolism: 31, 55
- Butanoate metabolism: 30, 66
- Nitrogen metabolism: 29, 56
- Phenylalanine metabolism: 29, 72
- Galactose metabolism: 27, 25
- Valine, leucine and isoleucine degradation: 27, 45
- Aminoacyl-tRNA biosynthesis: 27, 52
- Citrate cycle (TCA cycle): 26, 39
- Fatty acid degradation: 26, 52
- Tyrosine metabolism: 26, 45
- Folate biosynthesis: 26, 27
- Starch and sucrose metabolism: 25, 30
- Ubiquinone and other terpenoid-quinone biosynthesis: 25, 26
- One carbon pool by folate: 25, 31
- Nicotinate and nicotinamide metabolism: 25, 22
- Propanoate metabolism: 24, 44
- Aminobenzoate degradation: 24, 47
- Valine, leucine and isoleucine biosynthesis: 24, 24
- Carbon fixation in photosynthetic organisms: 22, 49
- Tryptophan metabolism: 22, 40
- Vitamin B6 metabolism: 21, 15
- Pantothenate and CoA biosynthesis: 20, 35
- Fatty acid elongation: 19, 26
- Glycerophospholipid metabolism: 19, 32
- Histidine metabolism: 19, 29
- Chlorocyclohexane and chlorobenzene degradation: 19, 24
- Biotin metabolism: 18, 17
- Glutathione metabolism: 17, 36
- Terpenoid backbone biosynthesis: 17, 25
- Lysine biosynthesis: 17, 26
- Lipopolysaccharide biosynthesis: 16, 22
- Fructose and mannose metabolism: 15, 29
- Inositol phosphate metabolism: 15, 20
- Peptidoglycan biosynthesis: 14, 20
- Pentose and glucuronate interconversions: 12, 22
- Lysine degradation: 12, 37
- Sulfur metabolism: 12, 17
- Cyanoamino acid metabolism: 12, 17
- Xylene degradation: 12, 28
- Glycerolipid metabolism: 12, 23
- Ascorbate and aldarate metabolism: 11, 21
- Biosynthesis of unsaturated fatty acids: 11, 15
- beta-Alanine metabolism: 11, 18
- Chloroalkane and chloroalkene degradation: 11, 19
- Thiamine metabolism: 11, 17
- Riboflavin metabolism: 11, 16
- Dioxin degradation: 10, 29
- Styrene degradation: 9, 21
- Selenocompound metabolism: 9, 12
- Streptomycin biosynthesis: 9, 18
- alpha-Linolenic acid metabolism: 9, 16
- Toluene degradation: 9, 28
- Steroid degradation: 8, 2
- D-Glutamine and D-glutamate metabolism: 7, 26
- Naphthalene degradation: 7, 4
- Atrazine degradation: 6, 11
- Taurine and hypotaurine metabolism: 6, 16
- C5-Branched dibasic acid metabolism: 6, 12
- Phenylpropanoid biosynthesis: 6, 4
- Geraniol degradation: 5, 11
- Tropane, piperidine and pyridine alkaloid biosynthesis: 5, 8
- Caprolactam degradation: 5, 11
- Polycyclic aromatic hydrocarbon degradation: 5, 12
- Synthesis and degradation of ketone bodies: 4, 14
- Polyketide sugar unit biosynthesis: 4, 8
- Nitrotoluene degradation: 4, 6
- Lipoic acid metabolism: 4, 2
- Carotenoid biosynthesis: 4, 3
- Glucosinolate biosynthesis: 3, 3
- Isoquinoline alkaloid biosynthesis: 3, 5
- Fluorobenzoate degradation: 3, 5
- D-Arginine and D-ornithine metabolism: 3, 1
- D-Alanine metabolism: 3, 9
- Arachidonic acid metabolism: 3, 7
- Limonene and pinene degradation: 3, 6
- Retinol metabolism: 3, 3
- Steroid biosynthesis: 3, 2
- Sesquiterpenoid and triterpenoid biosynthesis: 3, 2
- Penicillin and cephalosporin biosynthesis: 2, 2
- Novobiocin biosynthesis: 2, 6
- Phosphonate and phosphinate metabolism: 2, 3
- Butirosin and neomycin biosynthesis: 2, 3
- Ethylbenzene degradation: 2, 5
- Benzoxazinoid biosynthesis: 1, 3
- Biosynthesis of vancomycin group antibiotics: 1, 2
- Tetracycline biosynthesis: 1, 4
- Aflatoxin biosynthesis: 1, 4
- Zeatin biosynthesis: 1, 1
- Biosynthesis of ansamycins: 1, 5
- Linoleic acid metabolism: 1, 3
- Biosynthesis of type II polyketide products: 1, 1

Biomass reaction BIOMASS_REACTION: glycine + L-tyrosine zwitterion + L-aspartate(1-) + L-lysinium(1+) + L-threonine zwitterion + L-isoleucine zwitterion + L-leucine zwitterion + L-valine zwitterion + L-argininium(1+) + L-asparagine zwitterion + glutamate(1-) + L-glutamine zwitterion + L-proline + L-histidine zwitterion + L-alanine zwitterion + L-serine + L-cysteine zwitterion + L-methionine zwitterion + L-phenylalanine + L-tryptophan zwitterion + AMP + GMP(3-) + CMP + UMP(2-) + dAMP + dGMP(2-) + dCMP(2-) + dTMP + glycogen + ATP => ADP + phosphate + biomass